Arnold2014_WT_cold_Loopless_Rmin (HAHerrmann/FluxSamplingCol0Fum2): genome-scale metabolic model of Arabidopsis thaliana
File Arnold2014_WT_cold_Loopless_Rmin.xml in the GitHub repository HAHerrmann/FluxSamplingCol0Fum2.

The model has 552 reactions, 504 metabolites and 633 genes. Metabolites by compartment: chloroplast 201, cytosol 156, mitochondrion 91, peroxisome 54, lumen 1, intermembraneSpace 1.

Subsystems (reactions, genes):
- transport: 124, 0
- export: 89, 0
- nucleotide metabolism: 20, 21
- pyruvate metabolism: 19, 24
- proline synthesis: 13, 7
- photorespiration: 11, 29
- histidine synthesis: 10, 11
- IMP synthesis: 10, 12
- starch degradation: 8, 10
- glycolysis: 8, 28
- import: 8, 0
- Shikimate pathway: 7, 10
- arginine synthesis: 7, 8
- glutamate synthesis: 7, 9
- glycine synthesis: 7, 17
- lysine synthesis: 7, 11
- starch synthesis: 6, 15
- cysteine synthesis: 6, 13
- isoleucine synthesis: 6, 9
- leucine synthesis: 6, 14
- methionine synthesis: 6, 13
- tryptophan synthesis: 6, 15
- light reactions: 5, 55
- Calvin-Benson cycle: 5, 19
- tricarboxylic acid cycle: 5, 16
- pentose phosphate pathway: 5, 15
- aspartate synthesis: 5, 11
- glutamate degradation: 5, 12
- proline degradation: 5, 3
- UMP synthesis: 5, 4
- Calvin-Benson cycle, glycolysis: 4, 13
- Calvin-Benson cycle, pentose phosphate pathway: 4, 6
- sucrose synthesis: 4, 6
- gluconeogenesis, glycolysis: 4, 12
- tricarboxylic acid cycle, glyoxylate cycle: 4, 8
- oxidative phosphorylation: 4, 66
- ADN salvage: 4, 10
- sulfur assimilation: 4, 11
- leucine synthesis, valine synthesis: 4, 4
- biomass reaction: 4, 0
- sucrose synthesis, gluconeogenesis, glycolysis: 3, 10
- sucrose degradation: 3, 10
- cellulose synthesis: 3, 10
- gluconeogenesis: 3, 11
- pyruvate decarboxylation: 3, 7
- pyrophosphate recycling: 3, 9
- THF recycling: 3, 4
- nitrate assimilation: 3, 4
- alanine synthesis: 3, 4
- glutamine synthesis: 3, 7
- methionine synthesis, threonine synthesis: 3, 4
- serine synthesis: 3, 6
- GMP synthesis: 3, 5
- maintenance: 3, 0
- Exchange and demand reactions: 3, 0
- trehalose synthesis: 2, 13
- photorespiration, glycine synthesis: 2, 4
- actyl-coenzyme A synthesis: 2, 7
- fatty acid synthesis: 2, 7
- carbon fixation: 2, 14
- methionine synthesis, THF recycling: 2, 10
- phenylalanine synthesis, tyrosine synthesis: 2, 4
- AMP synthesis: 2, 4
- starch degradation, sucrose degradation: 1, 1
- sucrose synthesis, sucrose degradation, gluconeogenesis: 1, 3
- sucrose synthesis, sucrose degradation: 1, 3
- sucrose synthesis, sucrose degradation, pyrophosphate recycling: 1, 2
- pyruvate decarboxylation, tricarboxylic acid cycle: 1, 3
- tricarboxylic acid cycle, oxidative phosphorylation: 1, 12
- PRPP synthesis: 1, 4
- TRX recycling: 1, 4
- arginine synthesis, UMP synthesis: 1, 2
- arginine synthesis, IMP synthesis, AMP synthesis: 1, 1
- asparagine synthesis, lysine synthesis, methionine synthesis: 1, 3
- isoleucine synthesis, leucine synthesis, valine synthesis: 1, 2
- lysine synthesis, methionine synthesis, threonine synthesis: 1, 6
- phenylalanine synthesis: 1, 6
- serine racemization: 1, 1
- threonine synthesis: 1, 3
- tyrosine synthesis: 1, 1
- valine synthesis: 1, 3
- CTP synthesis: 1, 5
- im-/export: 1, 0

Biomass reaction Carbon limiting biomass: 0.61307 Uridine triphosphate [cytosol] + 96.8832 Proline [cytosol] + 245.77 Glycine [cytosol] + 33.8494 Glucose [cytosol] + 0.68091 2-Deoxyadenosine 5-triphosphate [cytosol] + 363.883 Cellulose, 2 repeat units [cytosol] + 0.40366 2-Deoxycytidine 5-triphosphate [cytosol] + 131.213 Valine [cytosol] + 30.3798 Methionine [cytosol] + 42.3346 Tyrosine [cytosol] + 132.782 Serine [cytosol] + 1.30199 Succinate [mitochondrion] + 1.15818 Trehalose [cytosol] + 2.27742 Maltose [cytosol] + 0.69281 2-Deoxythymidine 5-triphosphate [cytosol] + 103.376 Glutamate [cytosol] + 0.15305 GABA, 4-Aminobutyrate [cytosol] + 61.8204 Asparagine [cytosol] + 45.7267 Glutamine [cytosol] + 0.49638 Cytidine triphosphate [cytosol] + 90.6841 Aspartate [cytosol] + 14.7742 Fructose [cytosol] + 38.112 Malate [mitochondrion] + 207.461 Alanine [cytosol] + 5.53164 Urea [mitochondrion] + 45.3982 Sucrose [cytosol] + 77.5839 Fumarate [mitochondrion] + 14.6073 Ornithine [chloroplast] + 92.8976 Lysine [cytosol] + 142.422 Leucine [cytosol] + 779.97 Malonyl-acyl-carrier-protein [chloroplast] + 27.9121 Cysteine [cytosol] + 0.37141 2-Deoxyguanosine 5-triphosphate [cytosol] + 80.5717 Isoleucine [cytosol] + 29.8197 Histidine [cytosol] + 0.40478 Guanosine triphosphate [cytosol] + 15.0859 Tryptophan [cytosol] + 59.6508 Phenylalanine [cytosol] + 227.347 Starch, X+2 glucose units [chloroplast] + 64.1977 Arginine [cytosol] + 0.58559 Adenosine triphosphate [cytosol] + 0.31189 Shikimate [chloroplast] + 125.429 Threonine [cytosol] => 779.97 Acyl-carrier protein [chloroplast] + 2673.89 H+, proton [chloroplast]

Biomass reaction Nitrogen limiting biomass: 0.65 Uridine triphosphate [cytosol] + 164.003 Proline [cytosol] + 415.158 Glycine [cytosol] + 23.5392 Glucose [cytosol] + 0.72193 2-Deoxyadenosine 5-triphosphate [cytosol] + 363.883 Cellulose, 2 repeat units [cytosol] + 0.42798 2-Deoxycytidine 5-triphosphate [cytosol] + 222.618 Valine [cytosol] + 51.8182 Methionine [cytosol] + 71.7365 Tyrosine [cytosol] + 224.023 Serine [cytosol] + 1.62992 Succinate [mitochondrion] + 2.82436 Trehalose [cytosol] + 5.37965 Maltose [cytosol] + 0.73455 2-Deoxythymidine 5-triphosphate [cytosol] + 176.895 Glutamate [cytosol] + 0.58323 GABA, 4-Aminobutyrate [cytosol] + 110.85 Asparagine [cytosol] + 84.1204 Glutamine [cytosol] + 0.52628 Cytidine triphosphate [cytosol] + 154.489 Aspartate [cytosol] + 10.6691 Fructose [cytosol] + 10.8986 Malate [mitochondrion] + 351.016 Alanine [cytosol] + 10.3653 Urea [mitochondrion] + 87.0151 Sucrose [cytosol] + 11.5874 Fumarate [mitochondrion] + 9.64682 Ornithine [chloroplast] + 159.107 Lysine [cytosol] + 241.743 Leucine [cytosol] + 826.957 Malonyl-acyl-carrier-protein [chloroplast] + 47.3624 Cysteine [cytosol] + 0.39378 2-Deoxyguanosine 5-triphosphate [cytosol] + 136.842 Isoleucine [cytosol] + 50.5994 Histidine [cytosol] + 0.42916 Guanosine triphosphate [cytosol] + 26.6481 Tryptophan [cytosol] + 101.656 Phenylalanine [cytosol] + 335.543 Starch, X+2 glucose units [chloroplast] + 142.535 Arginine [cytosol] + 0.62086 Adenosine triphosphate [cytosol] + 0.19059 Shikimate [chloroplast] + 204.616 Threonine [cytosol] => 826.957 Acyl-carrier protein [chloroplast] + 5581.92 H+, proton [chloroplast]